Vitamin B12 metabolism in Streptococcus pneumoniae 6963 05
Subsystem of AGORA2 Streptococcus pneumoniae 6963 05, a genome-scale metabolic model of Streptococcus pneumoniae 6963 05, version 2.01. It holds 11 reactions and 1 gene.

1. adenosylcobyric acid synthase (glutamine-hydrolysing), EC 6.3.5.10
   Adenosyl cobyrinate diamide + 4 ATP + 4 L-glutamine + 4 Water => adenosyl-cobyric acid + 4 ADP + 4 L-glutamate + 4 proton + 4 hydrogenphosphate  (cytosol)
   Genes: 760865.3.1500.peg

2. Cobinamide adenyltransferase, EC 2.5.1.17
   ATP + Cobinamide + proton <=> Adenosyl cobinamide + triphosphate(5-)  (cytosol)

3. Adenosyl cobinamide kinase, EC 2.7.1.156
   Adenosyl cobinamide + ATP => Adenosyl cobinamide phosphate + ADP + proton  (cytosol)

4. Adenosyl cobinamide phosphate guanyltransferase, EC 2.7.1.156
   Adenosyl cobinamide phosphate + GTP + proton => Adenosine-GDP-cobinamide + Diphosphate  (cytosol)

5. Adenosylcobalamin 5-phosphate synthase, EC 3.1.3.73
   Adenosine-GDP-cobinamide + N1-(alpha-D-ribosyl)-5,6-dimethylbenzimidazole => Adenosylcobalamin + GMP + proton  (cytosol)

6. Oxygen Independent coproporphyrinogen-III oxidase, EC 1.3.99.22
   2 S-Adenosyl-L-methionine + Coproporphyrinogen III => 2 Carbon dioxide + 2 5-Deoxyadenosine + 2 L-methionine + Protoporphyrinogen IX  (cytosol)

7. protoporphyrinogen oxidase (anaerobic), EC 1.3.3.4
   3 Fumarate + Protoporphyrinogen IX => Protoporphyrin + 3 Succinate  (cytosol)

8. alpha-ribazole 5-phosphate phosphatase, EC 3.1.3.-
   N1-(5-Phospho-alpha-D-ribosyl)-5,6-dimethylbenzimidazole + Water => hydrogenphosphate + N1-(alpha-D-ribosyl)-5,6-dimethylbenzimidazole  (cytosol)

9. uroporphyrinogen methyltransferase, EC 2.1.1.107
   2 S-Adenosyl-L-methionine + Uroporphyrinogen III => 2 S-Adenosyl-L-homocysteine + dihydrosirohydrochlorin + proton  (cytosol)

10. sirohydrochlorin dehydrogenase (NAD), EC 1.3.1.76, 2.1.1.107
   dihydrosirohydrochlorin + Nicotinamide adenine dinucleotide => proton + Nicotinamide adenine dinucleotide - reduced + sirohydrochlorin  (cytosol)

11. sirohydrochlorin ferrochelatase, EC 2.1.1.107, 1.3.1.76, 4.99.1.4
   Fe2+ + sirohydrochlorin => 3 proton + Siroheme  (cytosol)